Cardiolipin Biosynthesis CL(14:0/18:1(11Z)/20:0/22:1(13Z)) (SMP0096842, PW097865)

Organism: Drosophila melanogaster
Category: Metabolic

Description
Cardiolipin (CL) is an important component of the inner mitochondrial membrane where it constitutes about 20% of the total lipid composition. It is essential for the optimal function of numerous enzymes that are involved in mitochondrial energy metabolism (Wikipedia). Cardiolipin biosynthesis occurs mainly in the mitochondria, but there also exists an alternative synthesis route for CDP-diacylglycerol that takes place in the endoplasmic reticulum. This second route may supplement this pathway. All membrane-localized enzymes are coloured dark green in the image. First, dihydroxyacetone phosphate (or glycerone phosphate) from glycolysis is used by the cytosolic enzyme glycerol-3-phosphate dehydrogenase [NAD(+)] to synthesize sn-glycerol 3-phosphate. Second, the mitochondrial outer membrane enzyme glycerol-3-phosphate acyltransferase esterifies an acyl-group to the sn-1 position of sn-glycerol 3-phosphate to form 1-acyl-sn-glycerol 3-phosphate (lysophosphatidic acid or LPA). Third, the enzyme 1-acyl-sn-glycerol-3-phosphate acyltransferase converts LPA into phosphatidic acid (PA or 1,2-diacyl-sn-glycerol 3-phosphate) by esterifying an acyl-group to the sn-2 position of the glycerol backbone. PA is then transferred to the inner mitochondrial membrane to continue cardiolipin synthesis. Fourth, magnesium-dependent phosphatidate cytidylyltransferase catalyzes the conversion of PA into CDP-diacylglycerol. Fifth, CDP-diacylglycerol--glycerol-3-phosphate 3-phosphatidyltransferase synthesizes phosphatidylglycerophosphate (PGP). Sixth, phosphatidylglycerophosphatase and protein-tyrosine phosphatase dephosphorylates PGP to form phosphatidylglycerol (PG). Last, cardiolipin synthase catalyzes the synthesis of cardiolipin by transferring a phosphatidyl group from a second CDP-diacylglycerol to PG. It requires a divalent metal cation cofactor.

Proteins
Phosphatidate cytidylyltransferase (CdsA-RA, B6IDT4); BcDNA.GH07066 (mino, Q9Y137); 1-acyl-sn-glycerol-3-phosphate acyltransferase (Agpat1, Q9VYJ4); Glycerol-3-phosphate dehydrogenase [NAD(+)], cytoplasmic (Gpdh, Q9VML0); CDP-diacylglycerol--glycerol-3-phosphate 3-phosphatidyltransferase (PL D, Q9VE36); Phosphatidylglycerophosphatase and protein-tyrosine phosphatase 1 (PTPMT1, Q9VCI6); Probable cardiolipin synthase (CMP-forming) (CLS, Q9VBN4)

Metabolites
CDP-DG(14:0/18:1(11Z)); CDP-DG(20:0/22:1(13Z)); CL(14:0/18:1(11Z)/20:0/22:1(13Z)); Coenzyme A; Cytidine monophosphate; Cytidine triphosphate; Dihydroxyacetone phosphate; Glycerol 3-phosphate; Hydrogen Ion; LPA(14:0/0:0); NAD; NADH; PA(14:0/18:1(11Z)); PG(14:0/18:1(11Z)); PGP(14:0/18:1(11Z)); Phosphate; Pyrophosphate; Tetradecanoyl-CoA; Water; cis-Vaccenoyl-CoA

Reactions
1. NADH + Dihydroxyacetone phosphate + Hydrogen Ion => NAD + Glycerol 3-phosphate; catalysed by Glycerol-3-phosphate dehydrogenase [NAD(+)], cytoplasmic (Gpdh)
2. Tetradecanoyl-CoA + Glycerol 3-phosphate => Coenzyme A + LPA(14:0/0:0); catalysed by BcDNA.GH07066 (mino)
3. LPA(14:0/0:0) + cis-Vaccenoyl-CoA => Coenzyme A + PA(14:0/18:1(11Z)); catalysed by 1-acyl-sn-glycerol-3-phosphate acyltransferase (Agpat1)
4. Transport: PA(14:0/18:1(11Z)) [Mitochondrial Outer Membrane] => PA(14:0/18:1(11Z)) [Mitochondrial Inner Membrane]
5. Cytidine triphosphate + PA(14:0/18:1(11Z)) => CDP-DG(14:0/18:1(11Z)) + Pyrophosphate; catalysed by Phosphatidate cytidylyltransferase (CdsA-RA); EC 2.7.7.41
6. CDP-DG(14:0/18:1(11Z)) + Glycerol 3-phosphate => Cytidine monophosphate + PGP(14:0/18:1(11Z)); catalysed by CDP-diacylglycerol--glycerol-3-phosphate 3-phosphatidyltransferase (PL D); EC 2.7.8.5
7. Water + PGP(14:0/18:1(11Z)) => Phosphate + PG(14:0/18:1(11Z)); catalysed by Phosphatidylglycerophosphatase and protein-tyrosine phosphatase 1 (PTPMT1)
8. CDP-DG(20:0/22:1(13Z)) + PG(14:0/18:1(11Z)) => Cytidine monophosphate + CL(14:0/18:1(11Z)/20:0/22:1(13Z)); catalysed by Probable cardiolipin synthase (CMP-forming) (CLS)

Linked pathways
Glycolysis via Dihydroxyacetone phosphate